One subsystem of AGORA2 Prevotella veroralis DSM 19559, a genome-scale metabolic model of Prevotella veroralis DSM 19559, version 2.01: 3 reactions and 3 genes.
Reactions are grouped by the subsystem they have in other AGORA2 strains.

1. anthranilate synthase, EC 4.1.3.27
   chorismate + L-glutamine -> anthranilate + L-glutamate + H+ + Pyruvate  (cytoplasm)
   Genes: 1122993.3.2377_2.peg
   MetaNetX MNXR32743

2. anthranilate synthase 2, EC 4.1.3.27
   chorismate + Ammonium -> anthranilate + H2O + H+ + Pyruvate  (cytoplasm)
   Genes: 1122993.3.peg.2377
   MetaNetX MNXR81688

3. phosphoribosylanthranilate isomerase, EC 5.3.1.24
   N-(5-Phospho-D-ribosyl)anthranilate <-> 1-(2-Carboxyphenylamino)-1-deoxy-D-ribulose 5-phosphate  (cytoplasm)
   Genes: 1122993.3.2378_6.peg
   MetaNetX MNXR4422

Subsystem: Tryptophan metabolism